Pentose and glucuronate interconversions in an organism or community that the file does not name
Subsystem of 1496.6003.PATRIC.KEGGprot.bhi (csbl/cdifficile_diet_interactions), a genome-scale metabolic model of an organism or community that the file does not name. It holds 8 reactions and 16 genes.
The model file names no subsystems; reactions are grouped by the subsystem or pathway that their identifiers have in BiGG, VMH, KEGG or MetaCyc, so a group may be only a fragment of its pathway.
The model names genes by KEGG entries, such as cdf:CD630_04900. These are probably homologs, not this organism's own genes.

1. 2,3-cis-polyol(DPN) dehydrogenase (C3-5), EC 1.1.1.9
   Xylitol + NAD <=> D-Lyxulose + NADH + H+  (cytosol)
   Genes: cdf:CD630_04900 or cdf:CD630_22790 or cdf:CD630_23240 or cdf:CD630_23230

2. Xylulokinase, EC 2.7.1.17
   ATP + D-Lyxulose <=> ADP + H+ + D-Xylulose5-phosphate  (cytosol)
   Genes: cdf:CD630_30650

3. L-ribulose-5-phosphate 4-epimerase, EC 5.1.3.4
   L-ribulose-5-phosphate <=> D-Xylulose5-phosphate  (cytosol)
   Genes: cdf:CD630_22780

4. D-xylose aldose-ketose-isomerase, EC 5.3.1.5
   alpha-D-Xylose <=> D-Lyxulose  (cytosol)
   Genes: cdf:CD630_30640

5. 2-Dehydro-3-Deoxy-D-Pentonate Glycolaldehyde-Lyase (Pyruvate-Forming), EC 4.1.2.28
   2-Dehydro-3-deoxy-D-xylonate <=> Glycolaldehyde + Pyruvate  (cytosol)
   Genes: cdf:CD630_30000 or lrs:PX52LOC_00995

6. GALU, EC 2.7.7.9
   UTP + Glucose-1-phosphate <=> PPi + UDP-glucose  (cytosol)
   Genes: cdf:CD630_34880 or cdf:CD630_27150

7. D-Altronate Hydro-Lyase (2-Dehydro-3-Deoxy-D-Gluconate-Forming), EC 4.2.1.7
   D-Altronate => 2-keto-3-deoxygluconate + H2O  (cytosol)
   Genes: cdf:CD630_30020 or cdf:CD630_30030 or cdf:CD630_28720 or cdf:CD630_28710

8. 2,5-dioxopentanoate:NADP+ 5-oxidoreductase, EC 1.2.1.26, 1.2.1.3
   2,5-Dioxopentanoate + H2O + NADP <=> NADPH + 2-Oxoglutarate + 2 H+  (cytosol)
   Genes: cdf:CD630_22060